163 (SBRG/bigg_models), a genome-scale metabolic model of an organism or community that the file does not name: subsystems with one or two reactions

Transport Outer Membrane
1. Salmochelin S4 Fe III transport via ton system extracellular (SALCHS4FEtonex)
   H+ [periplasm] + Salmochelin-S4-Fe-III [extracellular] => Salmochelin-S4-Fe-III [periplasm] + H+ [cytosol]
   Genes: (SFV_0529 or SFV_2230) and (SFV_1266 and SFV_3056 and SFV_3057)

Histidine metabolism
1. UROCANH
   H2O + Urocanate => 4-Imidazolone-5-propanoate  (cytosol) Closed in the default model.

Translation
1. Pseudouridylate synthase (PSUDS)
   Uracil + alpha-D-Ribose 5-phosphate + 2 H+ => H2O + Pseudouridine 5-phosphate  (cytosol)
   Genes: SFV_2658

Glutamate metabolism
1. Glutamate synthase (NADPH) (GLUSy), EC 1.4.1.13
   Nicotinamide adenine dinucleotide phosphate - reduced + 2-Oxoglutarate + H+ + L-Glutamine => Nicotinamide adenine dinucleotide phosphate + 2 L-Glutamate  (cytosol)
   Genes: SFV_3242 and SFV_3243

Tyrosine metabolism
1. 2-oxo-hept-3-ene-1,7-dioate hydratase (OHEDH), EC 4.2.1.-
   2-Oxohept-3-ene-1,7-dioate + H2O => 2,4-Dihydroxyhept-2-enedioate  (cytosol)
   Genes: SFV_4380

Tryptophan metabolism
1. Tryptophan transaminase (TRPTA), EC 2.6.1.27
   L-Tryptophan + 2-Oxoglutarate <=> L-Glutamate + Indolepyruvate  (cytosol)
   Genes: SFV_4159 or SFV_4159

Lysine Metabolism
1. Piperideine dehydrogenase (PPRDNDH), EC 1.5.1
   Piperideine + 2 H2O + Nicotinamide adenine dinucleotide => 5-Aminopentanoate + H+ + Nicotinamide adenine dinucleotide - reduced  (cytosol)
   Genes: SFV_3165
2. Glutaryl-CoA synthetase (GLCOAS), EC 6.2.1.6
   Coenzyme A + ATP + Glutarate => Glutaryl-CoA + Phosphate + ADP  (cytosol)
   Genes: SFV_0607

Benzoate degradation
1. 3-oxoadipyl-CoA thiolase (3OXCOAT), EC 2.3.1.16, 2.3.1.174
   3-Oxoadipyl-CoA + Coenzyme A => Succinyl-CoA + Acetyl-CoA  (cytosol)
   Genes: SFV_2922

purine metabolism
1. DAMPK
   dAMP + ATP <=> ADP + dADP  (cytosol)
   Genes: SFV_0447

penicillin breakdown
1. Penicillin transport via outer membrane porin (PENGt1)
   Penicillin G [extracellular] <=> Penicillin G [periplasm]
   Genes: SFV_0289 or SFV_0931 or ompN or SFV_2290
2. 6 aminopenicillanic acid transport via outer membrane porin (6APAt1)
   6 Aminopenicillanic acid [extracellular] <=> 6 Aminopenicillanic acid [periplasm]
   Genes: SFV_0289 or SFV_0931 or ompN or SFV_2290

Lipopolysaccharide Biosynthesis Recycling
1. Phosphoethanolamine lipid IVa transport via vector periplasm to extracellular (ENLIPIDAt1ex)
   periplasmic lipid A binding protein + 1' Phosphoethanolamin lipidIVa => 1' Phosphoethanolamin lipidIVa  (periplasm)
   Genes: (SFV_3231 and SFV_4232 and SFV_4231) or (SFV_3231 and SFV_4232 and SFV_4231 and SFV_3229)
2. Phosphoethanolamine lipid IVa transport via vector periplasm to extracellular (ENLIPIDAt2ex)
   1' Phosphoethanolamin lipidIVa [periplasm] => 1' Phosphoethanolamin lipidIVa [extracellular] + periplasmic lipid A binding protein [periplasm]
   Genes: SFV_0048 and SFV_0685

Alternate Carbon source
1. Raffinose hydrolase (RAFHpp), EC 3.2.1.26
   H2O + Raffinose => D-Fructose + Melibiose  (periplasm)
   Genes: SFV_2422